SRR22360833_bin.26 (ParkinsonLab/Chicken_microbiome): formaldehyde assimilation II (assimilatory RuMP Cycle)
Organism: an organism or community that the file does not name
13 reactions and 2 genes.
The model file names no subsystems; reactions are grouped by the subsystem or pathway that their identifiers have in BiGG, VMH, KEGG or MetaCyc, so a group may be only a fragment of its pathway.

reaction | equation | compartment | EC | gene rule | PMID
rxn00786_c0: D-fructose-1,6-bisphosphate D-glyceraldehyde-3-phosphate-lyase (glycerone-phosphate-forming) | D-fructose-1,6-bisphosphate <-> Glyceraldehyde3-phosphate + Glycerone-phosphate | cytosol | 4.1.2.13, 4.1.2.7 | k141_194884_2087_2959 | -
rxn01334_c0: Sedoheptulose 1,7-bisphosphate D-glyceraldehyde-3-phosphate-lyase | Sedoheptulose 1,7-bisphosphate <-> Glycerone-phosphate + D-Erythrose4-phosphate | cytosol | 4.1.2.13, 4.1.2.7 | k141_194884_2087_2959 | -
rxn01870_c0: D-Fructose 1-phosphate D-glyceraldehyde-3-phosphate-lyase | D-fructose-1-phosphate <-> Glycerone-phosphate + D-Glyceraldehyde | cytosol | 4.1.2.13, 4.1.2.7 | k141_194884_2087_2959 | -
rxn15116_c0: beta-D-fructose-1,6-bisphosphate D-glyceraldehyde-3-phosphate-lyase (glycerone-phosphate-forming) | 1,6-di-O-phosphonato-beta-D-fructofuranose <-> Glyceraldehyde3-phosphate + Glycerone-phosphate | cytosol | 4.1.2.13, 4.1.2.7 | k141_194884_2087_2959 | -
rxn00785_c0: D-Fructose 6-phosphate:D-glyceraldehyde-3-phosphate glycolaldehyde transferase | Glyceraldehyde3-phosphate + D-fructose-6-phosphate <-> D-Xylulose5-phosphate + D-Erythrose4-phosphate | cytosol | 2.2.1.1 | k141_158696_8326_6401 | -
rxn01200_c0: Sedoheptulose-7-phosphate:D-glyceraldehyde-3-phosphate glycolaldehyde transferase | Glyceraldehyde3-phosphate + Sedoheptulose7-phosphate <-> D-Xylulose5-phosphate + ribose-5-phosphate | cytosol | 2.2.1.1 | k141_158696_8326_6401 | -
rxn04443_c0: sedoheptulose-7-phosphate:D-glyceraldehyde-3-phosphate glycolaldehydetransferase | ribose-5-phosphate + Aminofructose 6-phosphate <-> Sedoheptulose7-phosphate + Iminoerythrose 4-phosphate | cytosol | 2.2.1.1 | k141_158696_8326_6401 | -
rxn04678_c0: D-Sedoheptulose-7-phosphate:thiamin diphosphate glycolaldehydetransferase | Sedoheptulose7-phosphate + TPP <-> ribose-5-phosphate + 2-(1,2-Dihydroxyethyl)-TPP | cytosol | 2.2.1.1 | k141_158696_8326_6401 | -
rxn04676_c0: D-xylulose-5-phosphate:thiamin diphosphate glycolaldehydetransferase | D-Xylulose5-phosphate + TPP <-> Glyceraldehyde3-phosphate + 2-(1,2-Dihydroxyethyl)-TPP | cytosol | 2.2.1.1 | k141_158696_8326_6401 | -
rxn15228_c0: Sedoheptulose-7-phosphate:D-glyceraldehyde-3-phosphate glycolaldehyde transferase | Glyceraldehyde3-phosphate + Sedoheptulose7-phosphate <-> D-Xylulose5-phosphate + alpha-D-Ribose 5-phosphate | cytosol | 2.2.1.1 | k141_158696_8326_6401 | -
rxn15271_c0: beta-D-Fructose 6-phosphate:D-glyceraldehyde-3-phosphate glycolaldehyde transferase | Glyceraldehyde3-phosphate + 6-O-phosphonato-beta-D-fructofuranose <-> D-Xylulose5-phosphate + D-Erythrose4-phosphate | cytosol | 2.2.1.1 | k141_158696_8326_6401 | -
rxn15630_c0: sedoheptulose-7-phosphate:D-glyceraldehyde-3-phosphate glycolaldehydetransferase | Aminofructose 6-phosphate + alpha-D-Ribose 5-phosphate <-> Sedoheptulose7-phosphate + Iminoerythrose 4-phosphate | cytosol | 2.2.1.1 | k141_158696_8326_6401 | -
rxn15640_c0: D-Sedoheptulose-7-phosphate:thiamin diphosphate glycolaldehydetransferase | Sedoheptulose7-phosphate + TPP <-> 2-(1,2-Dihydroxyethyl)-TPP + alpha-D-Ribose 5-phosphate | cytosol | 2.2.1.1 | k141_158696_8326_6401 | -